O-Antigen repeat unit biosynthesis - Clostridium botulinum F Langeland
KEGG pathway cbf00542
Organism: Clostridium botulinum F Langeland (Prokaryotes > Bacteria > Clostridia > Clostridium)
Derived from the reference map by orthology, which does not show that the pathway is active here.
Class: Metabolism > Glycan biosynthesis and metabolism

Genes
tagO (CLI_0202): UDP-GlcNAc:undecaprenyl-P GlcNAc 1-P transferase [K02851; EC 2.7.8.33, 2.7.8.35]
